1514105.0 (lanl/friendlyNets): Ubiquinone and other terpenoid-quinone biosynthesis
Organism: Erysipelothrix larvae
11 reactions and 4 genes.
The model file names no subsystems; reactions are grouped by the subsystem or pathway that their identifiers have in BiGG, VMH, KEGG or MetaCyc, so a group may be only a fragment of its pathway.

reaction | equation | compartment | EC | gene rule | PMID
L-Tyrosine:2-oxoglutarate aminotransferase | 2-Oxoglutarate + L-Tyrosine ⇌ p-hydroxyphenylpyruvate + L-Glutamate | cytosol | 2.6.1.1, 2.6.1.5, 2.6.1.57 | WP_067634449.1 or WP_067630984.1 or WP_067631237.1 or WP_067632584.1 | -
all-trans-octaprenyl-diphosphate:4-hydroxybenzoate 3-octaprenyltransferase | 4-Hydroxybenzoate + Farnesylfarnesylgeraniol → 3-Octaprenyl-4-hydroxybenzoate + PPi + H+ | cytosol | 2.5.1.-, 2.5.1.39 | - | -
Chorismate hydroxymutase | Chorismate → Isochorismate | cytosol | 5.4.4.2, 5.4.99.6 | - | -
2-succinyl-5-enolpyruvyl-6-hydroxy-3-cyclohexene-1-carboxylate synthase | 2-Oxoglutarate + H+ + Isochorismate → CO2 + 2-Succinyl-5-enolpyruvyl-6-hydroxy-3-cyclohexene-1-carboxylate | cytosol | 2.2.1.9 | - | -
2-succinyl-6-hydroxy-2,4-cyclohexadiene-1-carboxylate synthase | 2-Succinyl-5-enolpyruvyl-6-hydroxy-3-cyclohexene-1-carboxylate → SHCHC + Pyruvate | cytosol | 4.2.99.20 | - | -
(1R,6R)-6-hydroxy-2-succinylcyclohexa-2,4-diene-1-carboxylate hydrolyase (2-succinylbenzoate-forming) | SHCHC → H2O + Succinylbenzoate | cytosol | 4.2.1.113 | - | -
O-Succinylbenzoate:CoA ligase (AMP-forming) | Succinylbenzoate + ATP + CoA → PPi + AMP + H+ + Succinylbenzoyl-CoA | cytosol | 6.2.1.26 | - | -
rxn03396 | 2-Octaprenyl-6-methoxyphenol + NADPH + O2 → H2O + NADP + H+ + 2-Octaprenyl-6-methoxy-1,4-benzoquinone | cytosol | 1.14.13.- | - | -
rxn03397_c0 | 2-Octaprenyl-6-methoxy-1,4-benzoquinone + S-Adenosyl-L-methionine → 2-Octaprenyl-3-methyl-6-methoxy-1,4-benzoquinone + S-Adenosyl-homocysteine + H+ | cytosol | 2.1.1.201 | - | -
2-Octaprenyl-3-methyl-6-methoxy-1,4-benzoquinone ,NADPH2:oxygen oxidoreductase | NADPH + O2 + H+ + 2-Octaprenyl-3-methyl-6-methoxy-1,4-benzoquinone → H2O + NADP + 2-Octaprenyl-3-methyl-5-hydroxy-6-methoxy-1,4-benzoquinone | cytosol | 1.14.13.- | - | -
3-demethylubiquinone-9 3-o-methyltransferase | 2-Octaprenyl-3-methyl-5-hydroxy-6-methoxy-1,4-benzoquinone + S-Adenosyl-L-methionine → S-Adenosyl-homocysteine + H+ + Ubiquinone-8 | cytosol | 2.1.1.64 | - | -

Genes: WP_067634449.1, WP_067630984.1, WP_067631237.1, WP_067632584.1